chlorophyll degradation in an organism or community that the file does not name
Subsystem of Model Exported from COBRA Toolbox (emilpaulitz/PCM), a genome-scale metabolic model of an organism or community that the file does not name. It holds 8 reactions and 3 genes.

- O2, oxygen + 2 H+, proton + 2 Reduced ferredoxin + Pheophorbide a + 1.58349 prot_Q9FYC2 -> 2 Oxidized ferredoxin + Red chlorophyll catabolite in the chloroplast. pheophorbide-a,ferredoxin:oxygen oxidoreductase (biladiene-forming) (EC 1.14.15.17), encoded by At3g44880. Imported from aragem model, gpr from Uniprot
- 2 Oxidized ferredoxin + Primary fluorescent chlorophyll catabolite + 23.6725 prot_Q8LDU4 -> 2 H+, proton + 2 Reduced ferredoxin + Red chlorophyll catabolite in the chloroplast. primary fluorescent chlorophyll catabolite:ferredoxin oxidoreductase (EC 1.3.7.12), encoded by At4g37000.
- 2 H+, proton + 2 Reduced ferredoxin + Red chlorophyll catabolite + 22.9377 prot_Q8LDU4 -> 2 Oxidized ferredoxin + Primary fluorescent chlorophyll catabolite in the chloroplast. primary fluorescent chlorophyll catabolite:ferredoxin oxidoreductase (reversible) (EC 1.3.7.12), encoded by At4g37000.
- Primary fluorescent chlorophyll catabolite [chloroplast] -> Primary fluorescent chlorophyll catabolite [cytosol]. Transport of primary fluorescent chlorophyll catabolite to rest of the cell, no gene assigned.
- 4 H+, proton + Chlorophyllide a + 0.369702 prot_Q66WT5 -> Magnesium_cation + Pheophorbide a in the chloroplast. chlorophyllide magnesium-lyase (pheophorbide-forming) (EC 4.99.1.10), encoded by At4g11910.
- Magnesium_cation + Pheophorbide a + 6.94061 prot_Q66WT5 -> 4 H+, proton + Chlorophyllide a in the chloroplast. chlorophyllide magnesium-lyase (pheophorbide-forming) (reversible) (EC 4.99.1.10), encoded by At4g11910.
- Red chlorophyll catabolite + 0.447296 prot_standard -> H2O, water + Epoxypheophorbide a in the chloroplast. (reversible) (EC 1.14.15.17), no gene assigned.
- H2O, water + Epoxypheophorbide a + 0.447296 prot_standard -> Red chlorophyll catabolite in the chloroplast. R11228 (EC 1.14.15.17), no gene assigned.